One subsystem of lane121s003978_shovill (franciscozorrilla/soil_auxo), a genome-scale metabolic model of an organism or community that the file does not name: 3 reactions and 2 genes.
The model file names no subsystems; reactions are grouped by the subsystem or pathway that their identifiers have in BiGG, VMH, KEGG or MetaCyc, so a group may be only a fragment of its pathway.

reaction | equation | compartment | EC | gene rule | PMID
Glycerate kinase | ATP + (R)-Glycerate -> 3-Phospho-D-glycerate + ADP + H+ | cytosol | 2.7.1.31 | contig00021_1 | -
Glycolate dehydrogenase (NAD) | Glyoxylate + H+ + Nicotinamide adenine dinucleotide - reduced -> Glycolate + Nicotinamide adenine dinucleotide | cytosol | 1.1.1.26, 1.1.1.29, 1.1.1.79 | contig00017_9 | -
Glycolate dehydrogenase (NADP) | Glyoxylate + H+ + Nicotinamide adenine dinucleotide phosphate - reduced -> Glycolate + Nicotinamide adenine dinucleotide phosphate | cytosol | 1.1.1.79 | contig00017_9 | -

Genes: contig00021_1, contig00017_9

Subsystem: Glyoxylate Metabolism